KBase model GCF_000011365.1: Exchange and demand reactions
Organism: Bradyrhizobium diazoefficiens USDA 110
112 reactions.

Boundary reactions, extracellular space, leaves the system: Gly-Gln; Amylotriose; Gly-Cys; L-Aspartate; Cytosine; D-Mannitol; L-methionine R-oxide; Sulfoacetate; hexanesulfonate; Gly-Met; Taurine; Spermidine; Maltohexaose; L-Cysteate; gly-asp-L; N-Acetyl-D-glucosamine; Fumarate; D-Glucarate; Gly-Phe; Ornithine; Glycerol-3-phosphate; Isethionate; Thiamin; D-Methionine; Phenylpropanoate; Sorbitol; Hg2+; Sucrose; Maltose; Nitrite; MOPS; Ala-His; Uracil; Ursin; Cys-Gly; H2S2O3; L-Malate; L-Glutamine; Ala-Gln; L-Valine; Cd2+; Cbl; L-alanylglycine; Ala-Leu; BIOT; L-Methionine S-oxide; L-Glutamate; GLUM; L-Histidine; L-Arabinose; Pb; L-Methionine; Allantoin; Arsenate; CO2; Succinate; L-Arginine; Gly-Tyr; ala-L-asp-L; Gly-Leu; methanesulfonate; ala-L-glu-L; L-Lysine; Nitrate; gly-glu-L; met-L-ala-L; Malonate; D-Mucic acid; Xylose; L-Leucine; 4-Hydroxy-benzylalcohol; Arsenite; gly-pro-L; PPi; Putrescine; TRHL; L-Proline; ethanesulfonate; Salicin; L-Isoleucine; Dulcose; D-Mannose; L-Lactate; 2-Oxoglutarate; HYXN; butanesulfonate; ala-L-Thr-L; gly-asn-L; Citrate; D-Fructose.

Boundary reactions, extracellular space, both ways: Fe2+; Ni2+; Ca2+; O2; H+; Sulfate; Cl-; Mn2+; fe3; K+; Co2+; Phosphate; Cu2+; Zn2+; Mg; D-Glucose; NH3; Na+; H2O.

Boundary reactions, cytosol, leaves the system: Biomass; glycogen(n-1); S-Adenosyl-4-methylthio-2-oxobutanoate.